Treponema_bryantii_NK4A124_[TrebryNK4A124_FD]-draft (thh32/MiMiC2): reductive acetyl coenzyme A pathway I (homoacetogenic bacteria)
Organism: Treponema bryantii NK4A124
6 reactions and 4 genes.

1. Formate:tetrahydrofolate ligase (ADP-forming) (rxn00690_c0), EC 6.3.4.3
   ATP + Formate + Tetrahydrofolate → ADP + Phosphate + 10-Formyltetrahydrofolate  (cytosol)
   Genes: scaffold00004_28939_30534
   KEGG R00943; MetaNetX MNXR99672

2. 5,10-Methenyltetrahydrofolate 5-hydrolase(decyclizing) (rxn01211_c0), EC 3.5.4.9
   H2O + 5-10-Methenyltetrahydrofolate ⇌ H+ + 10-Formyltetrahydrofolate  (cytosol)
   Genes: scaffold00005_131162_132019
   KEGG R01655; MetaNetX MNXR101748

3. 5,10-methylenetetrahydrofolate:NADP+ oxidoreductase (rxn00907_c0), EC 1.5.1.5
   NADP + 5-10-Methylenetetrahydrofolate ⇌ NADPH + 5-10-Methenyltetrahydrofolate  (cytosol)
   Genes: scaffold00005_131162_132019
   KEGG R01220; MetaNetX MNXR101749

4. 5-methyltetrahydrofolate:NADP+ oxidoreductase (rxn00910_c0), EC 1.5.1.20, 1.1.1.171
   H+ + NADPH + 5-10-Methylenetetrahydrofolate → NADP + 5-Methyltetrahydrofolate  (cytosol)
   Genes: scaffold00010_132674_131808 or scaffold00012_91614_92441
   KEGG R01224; MetaNetX MNXR101752

5. 5-methyltetrahydrofolate:NAD+ oxidoreductase (rxn04954_c0), EC 1.5.1.20, 1.1.1.171
   H+ + NADH + 5-10-Methylenetetrahydrofolate → NAD + 5-Methyltetrahydrofolate  (cytosol)
   Genes: scaffold00010_132674_131808 or scaffold00012_91614_92441
   KEGG R07168; MetaNetX MNXR101751

6. 5-methyltetrahydrofolate:ferredoxin oxidoreductase (rxn05942_c0), EC 1.5.7.1
   2 H+ + 5-10-Methylenetetrahydrofolate + 2 Reducedferredoxin → 5-Methyltetrahydrofolate + 2 Oxidizedferredoxin  (cytosol)
   Genes: scaffold00010_132674_131808 or scaffold00012_91614_92441